A KEGG organism pathway
Organism: Streptococcus pyogenes NZ131 (serotype M49) (Prokaryotes > Bacteria > Bacilli > Streptococcus)
The steps and any description are KEGG's general ones. This genome's genes are matched to them by orthology.

[Reaction sequence 1]
1. 5-Phospho-alpha-D-ribose 1-diphosphate + L-Glutamine => 5-Phosphoribosylamine. 5-Phosphoribosylamine + Diphosphate + L-Glutamate <=> L-Glutamine + 5-Phospho-alpha-D-ribose 1-diphosphate + H2O (R01072, EC 2.4.2.14). Catalysed by amidophosphoribosyltransferase: purF (Spy49_0022).
2. 5-Phosphoribosylamine => 5'-Phosphoribosylglycinamide. ATP + 5-Phosphoribosylamine + Glycine <=> ADP + Orthophosphate + 5'-Phosphoribosylglycinamide (R04144, EC 6.3.4.13). Catalysed by phosphoribosylamine---glycine ligase: purD (Spy49_0027).
3. 5'-Phosphoribosylglycinamide => 5'-Phosphoribosyl-N-formylglycinamide. 10-Formyltetrahydrofolate + 5'-Phosphoribosylglycinamide <=> Tetrahydrofolate + 5'-Phosphoribosyl-N-formylglycinamide (R04325, EC 2.1.2.2). Catalysed by phosphoribosylglycinamide formyltransferase 1: purN (Spy49_0024).
4. 5'-Phosphoribosyl-N-formylglycinamide => 2-(Formamido)-N1-(5'-phosphoribosyl)acetamidine. ATP + 5'-Phosphoribosyl-N-formylglycinamide + L-Glutamine + H2O <=> ADP + Orthophosphate + 2-(Formamido)-N1-(5'-phosphoribosyl)acetamidine + L-Glutamate (R04463, EC 6.3.5.3). Catalysed by phosphoribosylformylglycinamidine synthase: purL (Spy49_0021).
5. 2-(Formamido)-N1-(5'-phosphoribosyl)acetamidine => Aminoimidazole ribotide. ATP + 2-(Formamido)-N1-(5'-phosphoribosyl)acetamidine <=> ADP + Orthophosphate + Aminoimidazole ribotide (R04208, EC 6.3.3.1). Catalysed by phosphoribosylformylglycinamidine cyclo-ligase: purM (Spy49_0023).
6. Aminoimidazole ribotide => 5-Carboxyamino-1-(5-phospho-D-ribosyl)imidazole. ATP + Aminoimidazole ribotide + HCO3- <=> ADP + Orthophosphate + 5-Carboxyamino-1-(5-phospho-D-ribosyl)imidazole (R07404, EC 6.3.4.18). Catalysed by 5-(carboxyamino)imidazole ribonucleotide synthase: purK (Spy49_0029).
7. 5-Carboxyamino-1-(5-phospho-D-ribosyl)imidazole <=> 1-(5-Phospho-D-ribosyl)-5-amino-4-imidazolecarboxylate (R07405, EC 5.4.99.18). Catalysed by 5-(carboxyamino)imidazole ribonucleotide mutase: purE (Spy49_0028).
8. 1-(5-Phospho-D-ribosyl)-5-amino-4-imidazolecarboxylate <=> 1-(5'-Phosphoribosyl)-5-amino-4-(N-succinocarboxamide)-imidazole. ATP + 1-(5-Phospho-D-ribosyl)-5-amino-4-imidazolecarboxylate + L-Aspartate <=> ADP + Orthophosphate + 1-(5'-Phosphoribosyl)-5-amino-4-(N-succinocarboxamide)-imidazole (R04591, EC 6.3.2.6). Catalysed by phosphoribosylaminoimidazole-succinocarboxamide synthase: purC (Spy49_0020).
9. 1-(5'-Phosphoribosyl)-5-amino-4-(N-succinocarboxamide)-imidazole <=> 1-(5'-Phosphoribosyl)-5-amino-4-imidazolecarboxamide. 1-(5'-Phosphoribosyl)-5-amino-4-(N-succinocarboxamide)-imidazole <=> Fumarate + 1-(5'-Phosphoribosyl)-5-amino-4-imidazolecarboxamide (R04559, EC 4.3.2.2). Catalysed by adenylosuccinate lyase: purB (Spy49_0031).
10. 1-(5'-Phosphoribosyl)-5-amino-4-imidazolecarboxamide => 1-(5'-Phosphoribosyl)-5-formamido-4-imidazolecarboxamide. 10-Formyltetrahydrofolate + 1-(5'-Phosphoribosyl)-5-amino-4-imidazolecarboxamide <=> Tetrahydrofolate + 1-(5'-Phosphoribosyl)-5-formamido-4-imidazolecarboxamide (R04560, EC 2.1.2.3). Catalysed by phosphoribosylaminoimidazolecarboxamide formyltransferase / IMP cyclohydrolase: purH (Spy49_0025).
11. 1-(5'-Phosphoribosyl)-5-formamido-4-imidazolecarboxamide <=> IMP. IMP + H2O <=> 1-(5'-Phosphoribosyl)-5-formamido-4-imidazolecarboxamide (R01127, EC 3.5.4.10). Catalysed by phosphoribosylaminoimidazolecarboxamide formyltransferase / IMP cyclohydrolase: purH.

[Reaction sequence 2 (genes listed for only part of it)]
1. IMP => Xanthosine 5'-phosphate. IMP + NAD+ + H2O <=> Xanthosine 5'-phosphate + NADH + H+ (R01130, EC 1.1.1.205). Catalysed by IMP dehydrogenase: guaB (Spy49_1812c).
2. Xanthosine 5'-phosphate => GMP. ATP + Xanthosine 5'-phosphate + Ammonia <=> AMP + Diphosphate + GMP (R01230, EC 6.3.5.2). Catalysed by GMP synthase (glutamine-hydrolysing): guaA (Spy49_0949). Alternatively: ATP + Xanthosine 5'-phosphate + L-Glutamine + H2O <=> AMP + Diphosphate + GMP + L-Glutamate (R01231, EC 6.3.5.2). Catalysed by GMP synthase (glutamine-hydrolysing): guaA.
3. GMP <=> GDP. ATP + GMP <=> ADP + GDP (R00332, EC 2.7.4.8). Catalysed by guanylate kinase: Spy49_1265c.
4. GDP <=> GTP. Reaction R00330. No gene is listed for this step.

[Reaction sequence 3 (genes listed for only part of it)]
1. IMP => N6-(1,2-Dicarboxyethyl)-AMP. GTP + IMP + L-Aspartate <=> GDP + Orthophosphate + N6-(1,2-Dicarboxyethyl)-AMP (R01135, EC 6.3.4.4). Catalysed by adenylosuccinate synthase: purA (Spy49_0141).
2. N6-(1,2-Dicarboxyethyl)-AMP => AMP. N6-(1,2-Dicarboxyethyl)-AMP <=> Fumarate + AMP (R01083, EC 4.3.2.2). Catalysed by adenylosuccinate lyase: purB.
3. AMP <=> ADP. ATP + AMP <=> 2 ADP (R00127, EC 2.7.4.3). Catalysed by adenylate kinase: adk (Spy49_0069).
4. ADP <=> ATP. Reaction R00331. No gene is listed for this step.

[Reaction sequence 4 (genes listed for only part of it)]
1. GMP => Guanosine. GMP + H2O <=> Guanosine + Orthophosphate (R01227, EC 3.1.3.5). Catalysed by 5'-nucleotidase: Spy49_0686c.
2. Guanosine <=> Guanine. Guanosine + Orthophosphate <=> Guanine + alpha-D-Ribose 1-phosphate (R02147, EC 2.4.2.1). Catalysed by purine-nucleoside phosphorylase: punA (Spy49_0707); purine-nucleoside phosphorylase: deoD2 (Spy49_0708).
3. Guanine => Xanthine. Reaction R01676. No gene is listed for this step.
4. Xanthine => Urate. Reaction R02103 or R02107. No gene is listed for this step.

[Further reactions]
* IMP => Inosine. IMP + H2O <=> Inosine + Orthophosphate (R01126, EC 3.1.3.5). Catalysed by 5'-nucleotidase: Spy49_0686c.
* AMP => Adenosine. AMP + H2O <=> Adenosine + Orthophosphate (R00183, EC 3.1.3.5). Catalysed by 5'-nucleotidase: Spy49_0686c.
* Inosine <=> Hypoxanthine. Inosine + Orthophosphate <=> Hypoxanthine + alpha-D-Ribose 1-phosphate (R01863, EC 2.4.2.1). Catalysed by purine-nucleoside phosphorylase: punA; purine-nucleoside phosphorylase: deoD2.
* D-Ribose 5-phosphate => 5-Phospho-alpha-D-ribose 1-diphosphate. ATP + D-Ribose 5-phosphate <=> AMP + 5-Phospho-alpha-D-ribose 1-diphosphate (R01049, EC 2.7.6.1). Catalysed by ribose-phosphate pyrophosphokinase: prs (Spy49_0875c), prsA (Spy49_0016).
* 1-(5'-Phosphoribosyl)-5-amino-4-imidazolecarboxamide <=> 5-Amino-4-imidazolecarboxyamide. 1-(5'-Phosphoribosyl)-5-amino-4-imidazolecarboxamide + Diphosphate <=> 5-Amino-4-imidazolecarboxyamide + 5-Phospho-alpha-D-ribose 1-diphosphate (R04378, EC 2.4.2.7). Catalysed by adenine phosphoribosyltransferase: apt (Spy49_0736).
* Hypoxanthine => IMP. IMP + Diphosphate <=> Hypoxanthine + 5-Phospho-alpha-D-ribose 1-diphosphate (R01132, EC 2.4.2.8). Catalysed by hypoxanthine phosphoribosyltransferase: hpt (Spy49_0012).
* Adenine <=> Deoxyadenosine. Deoxyadenosine + Orthophosphate <=> Adenine + 2-Deoxy-D-ribose 1-phosphate (R02557, EC 2.4.2.1). Catalysed by purine-nucleoside phosphorylase: punA; purine-nucleoside phosphorylase: deoD2.
* dAMP <=> dADP. ATP + dAMP <=> ADP + dADP (R01547, EC 2.7.4.3). Catalysed by adenylate kinase: adk.
* dAMP <=> Deoxyadenosine. dAMP + H2O <=> Deoxyadenosine + Orthophosphate (R02088, EC 3.1.3.5). Catalysed by 5'-nucleotidase: Spy49_0686c.
* Deoxyinosine <=> Hypoxanthine. Deoxyinosine + Orthophosphate <=> Hypoxanthine + 2-Deoxy-D-ribose 1-phosphate (R02748, EC 2.4.2.1). Catalysed by purine-nucleoside phosphorylase: punA; purine-nucleoside phosphorylase: deoD2.
* AMP <=> Adenine. AMP + Diphosphate <=> Adenine + 5-Phospho-alpha-D-ribose 1-diphosphate (R00190, EC 2.4.2.7). Catalysed by adenine phosphoribosyltransferase: apt.
* Adenosine <=> Adenine. Adenosine + Orthophosphate <=> Adenine + alpha-D-Ribose 1-phosphate (R01561, EC 2.4.2.1). Catalysed by purine-nucleoside phosphorylase: punA; purine-nucleoside phosphorylase: deoD2.
* Xanthine => Xanthosine 5'-phosphate. Xanthosine 5'-phosphate + Diphosphate <=> Xanthine + 5-Phospho-alpha-D-ribose 1-diphosphate (R02142, EC 2.4.2.22, 2.4.2.8). Catalysed by hypoxanthine phosphoribosyltransferase: hpt; xanthine phosphoribosyltransferase: xpt (Spy49_0887).
* Xanthosine 5'-phosphate => Xanthosine. Xanthosine 5'-phosphate + H2O <=> Xanthosine + Orthophosphate (R02719, EC 3.1.3.5). Catalysed by 5'-nucleotidase: Spy49_0686c.
* Xanthosine <=> Xanthine. Xanthosine + Orthophosphate <=> Xanthine + alpha-D-Ribose 1-phosphate (R02297, EC 2.4.2.1). Catalysed by purine-nucleoside phosphorylase: punA; purine-nucleoside phosphorylase: deoD2.
* Carbamoyl phosphate => HCO3- + Ammonia. ATP + Ammonia + HCO3- <=> ADP + Carbamoyl phosphate + H2O (R00150, EC 2.7.2.2). Catalysed by carbamate kinase: arcC (Spy49_1192c).
* ADP => dADP. dADP + Thioredoxin disulfide + H2O <=> Thioredoxin + ADP (R02017, EC 1.17.4.1). Catalysed by ribonucleoside-diphosphate reductase alpha chain: nrdE.2 (Spy49_0341), nrdE1 (Spy49_1097); ribonucleoside-diphosphate reductase beta chain: nrdF.2 (Spy49_0339), Spy49_1099.
* ATP => dATP. ATP + Formate <=> dATP + CO2 + H2O (R11634, EC 1.1.98.6). Catalysed by ribonucleoside-triphosphate reductase (formate): nrdD (Spy49_1747c).
* GMP => IMP. IMP + Ammonia + NADP+ <=> GMP + NADPH + H+ (R01134, EC 1.7.1.7). Catalysed by GMP reductase: Spy49_0885.
* Guanine => GMP. GMP + Diphosphate <=> Guanine + 5-Phospho-alpha-D-ribose 1-diphosphate (R01229, EC 2.4.2.22, 2.4.2.8). Catalysed by hypoxanthine phosphoribosyltransferase: hpt; xanthine phosphoribosyltransferase: xpt.
* GDP => dGDP. dGDP + Thioredoxin disulfide + H2O <=> GDP + Thioredoxin (R02019, EC 1.17.4.1). Catalysed by ribonucleoside-diphosphate reductase alpha chain: nrdE.2, nrdE1; ribonucleoside-diphosphate reductase beta chain: nrdF.2, Spy49_1099.
* dGTP => dGMP. dGTP + H2O <=> dGMP + Diphosphate (R01855, EC 3.6.1.-). Catalysed by XTP/dITP diphosphohydrolase: Spy49_0298.
* dGMP <=> Deoxyguanosine. dGMP + H2O <=> Deoxyguanosine + Orthophosphate (R01968, EC 3.1.3.5). Catalysed by 5'-nucleotidase: Spy49_0686c.
* dGMP <=> dGDP. ATP + dGMP <=> ADP + dGDP (R02090, EC 2.7.4.8). Catalysed by guanylate kinase: Spy49_1265c.
* N6-Succino-2-amino-2'-deoxyadenylate => dZMP. N6-Succino-2-amino-2'-deoxyadenylate <=> dZMP + Fumarate (R12851, EC 4.3.2.2). Catalysed by adenylosuccinate lyase: purB.
* dZMP => dZDP. dZMP + ATP <=> dZDP + ADP (R12852, EC 2.7.4.8). Catalysed by guanylate kinase: Spy49_1265c.
* Deoxyguanosine <=> Guanine. Deoxyguanosine + Orthophosphate <=> Guanine + 2-Deoxy-D-ribose 1-phosphate (R01969, EC 2.4.2.1). Catalysed by purine-nucleoside phosphorylase: punA; purine-nucleoside phosphorylase: deoD2.
* GTP => Guanosine 3'-diphosphate 5'-triphosphate. ATP + GTP <=> AMP + Guanosine 3'-diphosphate 5'-triphosphate (R00429, EC 2.7.6.5). Catalysed by GTP diphosphokinase / guanosine-3',5'-bis(diphosphate) 3'-diphosphatase: relA (Spy49_1632c); GTP pyrophosphokinase: Spy49_0877, Spy49_0687.
* Guanosine 3',5'-bis(diphosphate) <=> GDP. Guanosine 3',5'-bis(diphosphate) + H2O <=> GDP + Diphosphate (R00336, EC 3.1.7.2). Catalysed by GTP diphosphokinase / guanosine-3',5'-bis(diphosphate) 3'-diphosphatase: relA.
* GTP => dGTP. GTP + Formate <=> dGTP + CO2 + H2O (R11633, EC 1.1.98.6). Catalysed by ribonucleoside-triphosphate reductase (formate): nrdD.
* ITP => IMP. ITP + H2O <=> IMP + Diphosphate (R00720, EC 3.6.1.66). Catalysed by XTP/dITP diphosphohydrolase: Spy49_0298.
* ADP-ribose => D-Ribose 5-phosphate. ADP-ribose + H2O <=> AMP + D-Ribose 5-phosphate (R01054, EC 3.6.1.13, 3.6.1.-). Catalysed by ADP-ribose diphosphatase: Spy49_0376.
* alpha-D-Ribose 1-phosphate <=> D-Ribose 5-phosphate (R01057, EC 5.4.2.2, 5.4.2.7). Catalysed by phosphoglucomutase: pgmA (Spy49_0970), Spy49_1159c; phosphopentomutase: deoB (Spy49_0705).
* XTP => Xanthosine 5'-phosphate. XTP + H2O <=> Xanthosine 5'-phosphate + Diphosphate (R02720, EC 3.6.1.66). Catalysed by XTP/dITP diphosphohydrolase: Spy49_0298.
* dITP => 2'-Deoxyinosine 5'-phosphate. dITP + H2O <=> 2'-Deoxyinosine 5'-phosphate + Diphosphate (R03531, EC 3.6.1.66). Catalysed by XTP/dITP diphosphohydrolase: Spy49_0298.

The pathway described above: Purine metabolism - Streptococcus pyogenes NZ131 (serotype M49)
KEGG pathway soz00230
Class: Metabolism > Nucleotide metabolism

[Modules complete in this genome]
* De novo purine biosynthesis, PRPP + glutamine => IMP (M00048)
* PRPP biosynthesis, ribose-5P => PRPP (M00005)
